Selenoamino acid metabolism in an organism or community that the file does not name
Subsystem of SRR9219983.asm1 (Gibbons-Lab/2021_microbiome_course_data), a genome-scale metabolic model of an organism or community that the file does not name. It holds 4 reactions and 5 genes.
The model file names no subsystems; reactions are grouped by the subsystem or pathway that their identifiers have in BiGG, VMH, KEGG or MetaCyc, so a group may be only a fragment of its pathway.

- ATP + H+ + Selenate → Adenylylselenate + Diphosphate in the cytosol. Selenate adenylyltransferase (EC 2.7.7.4), encoded by k141_17_21 and k141_17_22.
- Adenylylselenate + ATP → 3'-Phosphoadenylylselenate + ADP + H+ in the cytosol. Adenylyl-selenate kinase (EC 2.7.1.25), encoded by k141_17_21 and k141_17_22.
- O-Acetyl-L-serine + Selenide → Acetate + Selenocysteine in the cytosol. O3-Acetyl-L-serine acetate-lyase (adding hydrogen sulfide), cytosol (EC 2.5.1.47), encoded by k141_216_55.
- NADPH + Selenocysteine → L-Alanine + NADP+ + Selenide in the cytosol. Selenocysteine lyase (nadph), encoded by k141_3_33 or k141_6_102.